One subsystem of Path2Models BMID000000141469, a genome-scale metabolic model of Streptococcus mutans serotype c (strain ATCC 700610 / UA159): 21 reactions and 38 genes.
The model assigns no subsystems; reactions are grouped by the KEGG pathway of their KEGG reaction, so a group may be only a fragment of its pathway. Arrows are two-way because the pipeline did not curate directions.

1. D-fructose-1,6-bisphosphate D-glyceraldehyde-3-phosphate-lyase (glycerone-phosphate-forming), EC 4.1.2.13
   D-fructofuranose 1,6-bisphosphate(4-) <-> D-glyceraldehyde 3-phosphate + glycerone phosphate  (intracellular)
   Genes: SMU_99 or MetaCyc_GC7Z_110_MONOMER

2. D-glyceraldehyde-3-phosphate aldose-ketose-isomerase, EC 5.3.1.1
   glycerone phosphate <-> D-glyceraldehyde 3-phosphate  (intracellular)
   Genes: SMU_715 or MetaCyc_GC7Z_694_MONOMER

3. D-Fructose 1-phosphate D-glyceraldehyde-3-phosphate-lyase, EC 4.1.2.13
   D-glyceraldehyde + glycerone phosphate <-> D-fructofuranose 1-phosphate(2-)  (intracellular)
   Genes: SMU_99 or MetaCyc_GC7Z_110_MONOMER

4. Protein-N(pai)-phosphohistidine:sugar N(pai)-phosphotransferase, EC 2.7.1.69
   2 H(+) + Protein histidine + D-fructofuranose 1-phosphate(2-) <-> beta-D-fructofuranose + Protein N(pi)-phospho-L-histidine  (intracellular)
   Genes: SMU_114 or SMU_115 or SMU_872

5. Protein-N(pai)-phosphohistidine:sugar N(pai)-phosphotransferase, EC 2.7.1.69
   2 H(+) + Protein histidine + D-sorbitol-6-phosphate <-> D-mannitol + Protein N(pi)-phospho-L-histidine  (intracellular)
   Genes: SMU_1183 or SMU_1185

6. Protein-N(pai)-phosphohistidine:sugar N(pai)-phosphotransferase, EC 2.7.1.69
   2 H(+) + D-mannopyranose 6-phosphate(2-) + Protein histidine <-> D-mannopyranose + Protein N(pi)-phospho-L-histidine  (intracellular)
   Genes: SMU_100 or SMU_101 or SMU_102 or SMU_103 or SMU_1877 or SMU_1878 or SMU_1879 or SMU_1960c

7. Protein-N(pai)-phosphohistidine:sugar N(pai)-phosphotransferase, EC 2.7.1.69
   2 H(+) + D-glucitol 6-phosphate + Protein histidine <-> D-glucitol + Protein N(pi)-phospho-L-histidine  (intracellular)
   Genes: SMU_311 or SMU_312 or SMU_313

8. ATP:D-mannose 6-phosphotransferase, EC 2.7.1.1, 2.7.1.7
   H(+) + D-mannopyranose 6-phosphate(2-) + ADP <-> D-mannopyranose + ATP  (intracellular)
   Genes: SMU_100 or SMU_101 or SMU_102 or SMU_103 or SMU_1877 or SMU_1878 or SMU_1879 or SMU_1960c

9. ATP:D-fructose 6-phosphotransferase, EC 2.7.1.1, 2.7.1.4
   H(+) + ADP + beta-D-fructofuranose 6-phosphate(2-) <-> beta-D-fructofuranose + ATP  (intracellular)
   Genes: SMU_1840 or MetaCyc_GC7Z_535_MONOMER

10. beta-D-Fructan fructohydrolase, EC 3.2.1.80
   fructan + H2O <-> fructan + beta-D-fructofuranose  (intracellular)
   Genes: SMU_78 or MetaCyc_GC7Z_91_MONOMER or MetaCyc_GC7Z_92_MONOMER

11. ATP:D-fructose 1-phosphotransferase, EC 2.7.1.3
   H(+) + ADP + D-fructofuranose 1-phosphate(2-) <-> beta-D-fructofuranose + ATP  (intracellular)
   Genes: SMU_114 or SMU_115 or SMU_872

12. ATP:D-fructose-1-phosphate 6-phosphotransferase, EC 2.7.1.56
   H(+) + D-fructofuranose 1,6-bisphosphate(4-) + ADP <-> ATP + D-fructofuranose 1-phosphate(2-)  (intracellular)
   Genes: SMU_113 or SMU_871 or MetaCyc_GC7Z_124_MONOMER or MetaCyc_GC7Z_836_MONOMER

13. ATP:D-fructose-6-phosphate 1-phosphotransferase, EC 2.7.1.11
   H(+) + D-fructofuranose 1,6-bisphosphate(4-) + ADP <-> ATP + beta-D-fructofuranose 6-phosphate(2-)  (intracellular)
   Genes: SMU_1191 or MetaCyc_GC7Z_1130_MONOMER

14. D-Mannitol-1-phosphate:NAD+ 5-oxidoreductase, EC 1.1.1.140, 1.1.1.17
   H(+) + NADH(2-) + beta-D-fructofuranose 6-phosphate(2-) <-> NAD(+) + D-sorbitol-6-phosphate  (intracellular)
   Genes: SMU_1182 or MetaCyc_GC7Z_317_MONOMER

15. D-sorbitol-6-phosphate:NAD 2-oxidoreductase, EC 1.1.1.140
   H(+) + NADH(2-) + beta-D-fructofuranose 6-phosphate(2-) <-> D-glucitol 6-phosphate + NAD(+)  (intracellular)
   Genes: SMU_308

16. D-mannose-6-phosphate aldose-ketose-isomerase, EC 5.3.1.8
   beta-D-fructofuranose 6-phosphate(2-) <-> D-mannopyranose 6-phosphate(2-)  (intracellular)
   Genes: SMU_1839 or MetaCyc_GC7Z_1741_MONOMER

17. D-mannose 6-phosphate 1,6-phosphomutase, EC 5.4.2.8
   alpha-D-mannose 1-phosphate(2-) <-> D-mannopyranose 6-phosphate(2-)  (intracellular)
   Genes: MetaCyc_GC7Z_1025_MONOMER

18. D-Fructose-1,6-bisphosphate 1-phosphohydrolase, EC 3.1.3.11
   H2O + D-fructofuranose 1,6-bisphosphate(4-) <-> beta-D-fructofuranose 6-phosphate(2-) + phosphate  (intracellular)
   Genes: SMU_1191 or MetaCyc_GC7Z_430_MONOMER

19. diphosphate:D-fructose-6-phosphate 1-phosphotransferase, EC 2.7.1.90
   H(+) + D-fructofuranose 1,6-bisphosphate(4-) + phosphate <-> diphosphate(3-) + beta-D-fructofuranose 6-phosphate(2-)  (intracellular)
   Genes: SMU_1191

20. GTP:alpha-D-mannose-1-phosphate guanylyltransferase, EC 2.7.7.13
   H(+) + GTP + alpha-D-mannose 1-phosphate(2-) <-> diphosphate(3-) + GDP-alpha-D-mannose  (intracellular)

21. R02438
   L-rhamnofuranose <-> L-rhamnopyranose  (intracellular)

Subsystem: Fructose and mannose metabolism